Generated by homology with MetaCyc database (JunGeng/Microbiota-D3): thiazole biosynthesis I (facultative anaerobic bacteria)
Organism: Ruminococcus sp. 5
5 reactions and 7 genes.

reaction | equation | compartment | EC | gene rule | PMID
DXS-RXN: 1-deoxy-D-xylulose-5-phosphate synthase;1-deoxy-D-xylulose 5-phosphate synthase;1-deoxyxylulose-5-phosphate synthase | D-glyceraldehyde 3-phosphate + H+ + pyruvate → CO2 + 1-deoxy-D-xylulose 5-phosphate | system | 2.2.1.7 | WP_008706912.1 or WP_084493154.1 | -
THIAZOLSYN2-RXN: thiazole synthase;1-deoxy-D-xylulose 5-phosphate:thiol sulfurtransferase | 2-iminoacetate + 1-deoxy-D-xylulose 5-phosphate + C-terminal Gly-NH-CH(2)-C(O)SH residue → 2-[(2R,5Z)-2-carboxy-4-methylthiazol-5(2H)-ylidene]ethyl phosphate + C-terminal Gly-Gly residue + 2 H2O | system | 2.8.1.10 | WP_008707074.1 | 14567704
RXN-11319: 2-iminoacetate synthase | NADPH + S-Adenosyl-L-methionine + L-tyrosine → 5'-deoxyadenosine + 4-methylphenol + 2-iminoacetate + L-methionine + NADP+ + H+ | system | 4.1.99.19 | WP_008707072.1 | 17403671
RXN0-308: cysteine desulfurase;L-cysteine:[protein cysteine] sulfurtransferase | L-cysteine + -Cys- → L-alanine + C15812 | system | - | WP_008704069.1 or WP_008706318.1 or WP_008707399.1 | -
RXN-14382: cysteine :[Thil sulfur-protein cysteine] sulfurtransferase | C15812 + Sulfur-Carrier-Proteins-ThiI → -Cys- + C15812 | system | - | WP_008706318.1 | 12714048

Genes: WP_008704069.1, WP_008706318.1, WP_008707399.1, WP_008706912.1, WP_084493154.1, WP_008707074.1, WP_008707072.1